One subsystem of AGORA2 Streptococcus agalactiae LMG 15081, a genome-scale metabolic model of Streptococcus agalactiae LMG 15081, version 2.01: 3 reactions and 8 genes.

1. Glycodeoxycholate hydrolysis by bile salt hydrolase (EC 3.5.1.24)
   Glycodeoxycholic Acid + H2O => deoxycholic acid + Glycine + H+  (extracellular space)
   Genes: QOR44_RS09060 [WP_000842268.1] or QOR44_RS00735 [WP_001231504.1] or WP_001866146.1 or SAG0081_RS118915 or WP_001254339.1 or SAG0081_RS03350 or SAG0081_RS119300

2. rxn03289
   3alpha,7alpha,12alpha,24-Tetrahydroxy-5beta-cholestanoyl-CoA + NAD+ <=> 3alpha,7alpha,12alpha-trihydroxy-24-oxo-5beta-cholestan-26-oyl-CoA(4-) + H+ + NADH  (cytosol)
   Genes: SAG0081_RS111980

3. Taurodeoxycholate hydrolysis by bile salt hydrolase (EC 3.5.1.24)
   H2O + Taurodeoxycholic acid => deoxycholic acid + Taurine  (extracellular space)
   Genes: QOR44_RS09060 [WP_000842268.1] or QOR44_RS00735 [WP_001231504.1] or WP_001866146.1 or SAG0081_RS118915 or WP_001254339.1 or SAG0081_RS119300 or SAG0081_RS03350

Genes: QOR44_RS09060, QOR44_RS00735, WP_001866146.1, SAG0081_RS118915, WP_001254339.1, SAG0081_RS03350, SAG0081_RS119300, SAG0081_RS111980

Subsystem: Bile acid metabolism